One subsystem of Path2Models BMID000000140738, a genome-scale metabolic model of Yersinia pestis A1122: 1 reaction and 1 gene.
The model assigns no subsystems; reactions are grouped by the KEGG pathway of their KEGG reaction, so a group may be only a fragment of its pathway. Arrows are two-way because the pipeline did not curate directions.

- H(+) + L-tryptophan zwitterion <-> CO(2) + tryptaminium in the intracellular. L-Tryptophan decarboxy-lyase (EC 4.1.1.28), encoded by A1122_19855.

Subsystem: Indole alkaloid biosynthesis